output_orthofinder_from_ec042 (PaulineGHG/aucomana): NAD/NADP-NADH/NADPH cytosolic interconversion (yeast)
Organism: an organism or community that the file does not name
4 reactions and 4 genes.

reaction | equation | compartment | EC | gene rule | PMID
GLU6PDEHYDROG-RXN: glucose 6-phosphate 1-dehydrogenase | D-glucopyranose 6-phosphate + NADP+ → 6-phospho D-glucono-1,5-lactone + NADPH + H+ | cytosol | - | UTI89_C2055 | -
ISOCITDEH-RXN: isocitrate dehydrogenase [NADP] | D-threo-isocitrate + NADP+ ⇌ 2-oxoglutarate + CO2 + NADPH | cytosol | - | UTI89_C1266 | -
NAD-KIN-RXN: probable inorganic polyphosphate/ATP NAD kinase | NAD+ + ATP → H+ + NADP+ + ADP | cytosol | - | UTI89_C2949 | -
RXN0-3962: aldehyde dehydrogenase B | acetaldehyde + NADP+ + H2O → acetate + NADPH + 2 H+ | cytosol | - | UTI89_C4129 | -

Genes: UTI89_C2055, UTI89_C1266, UTI89_C2949, UTI89_C4129